A KEGG organism pathway
Organism: Cereibacter sphaeroides 2.4.1 (Prokaryotes > Bacteria > Alphaproteobacteria > Cereibacter)
Derived from the reference map by orthology, which does not show that the pathway is active here.

[Genes]
- ddlA (RSP_2111): D-alanine--D-alanine ligase [K01921; EC 6.3.2.4]
- alr (RSP_2460): alanine racemase [K01775; EC 5.1.1.1]
- murF (RSP_2100): UDP-N-acetylmuramoyl-tripeptide--D-alanyl-D-alanine ligase [K01929; EC 6.3.2.10]
- mraY (RSP_2101): Phospho-N-acetylmuramoyl-pentapeptide-transferase [K01000; EC 2.7.8.13]
- murG (RSP_2107): UDP-N-acetylglucosamine--N-acetylmuramyl-(pentapeptide) pyrophosphoryl-undecaprenol N-acetylglucosamine transferase [K02563; EC 2.4.1.227]

Name of this pathway: Vancomycin resistance - Cereibacter sphaeroides 2.4.1
KEGG pathway rsp01502
Class: Human Diseases > Drug resistance: antimicrobial
